Nitrogen cycle - Streptomyces phaeolivaceus
KEGG pathway sphv01310
Organism: Streptomyces phaeolivaceus (Prokaryotes > Bacteria > Actinomycetota > Streptomyces)
Genes are placed on KEGG's reference pathway by orthology. The organism may not use every step.
Class: Pathway map

[Assimilatory nitrate reduction, nitrate => ammonia (module M00531, partly present)]
1) Nitrate => Nitrite. Nitrite + Acceptor + H2O <=> Nitrate + Reduced acceptor (R00798, EC 1.7.99.-). Catalysed by assimilatory nitrate reductase electron transfer subunit: F9278_13435, F9278_45715; assimilatory nitrate reductase catalytic subunit: F9278_13375, F9278_45710.
2) Nitrite => Ammonia. Ammonia + 3 NAD+ + 2 H2O <=> Nitrite + 3 NADH + 3 H+ (R00787, EC 1.7.1.15). Catalysed by nitrite reductase (NADH) large subunit: nirB (F9278_13440), F9278_45720; nitrite reductase (NADH) small subunit: nirD (F9278_13445).
